Inorganic Ion Transport and Metabolism in an organism or community that the file does not name
Subsystem of SRR9206169.asm1 (Gibbons-Lab/2021_microbiome_course_data), a genome-scale metabolic model of an organism or community that the file does not name. It holds 50 reactions and 35 genes.
The model file names no subsystems; reactions are grouped by the subsystem or pathway that their identifiers have in BiGG, VMH, KEGG or MetaCyc, so a group may be only a fragment of its pathway.

- Calcium [cytosol] + Sodium [periplasm] <=> Calcium [periplasm] + Sodium [cytosol]. Calcium / sodium antiporter (1:1), encoded by k141_14_25.
- ATP [cytosol] + Fe2+ [periplasm] + H2O [cytosol] => ADP [cytosol] + Fe2+ [cytosol] + H+ [cytosol] + Phosphate [cytosol]. Iron (II) transport via ABC system (periplasm), encoded by k141_34_44 or (k141_41_143 and k141_47_12).
- 4 Fe2+ + 4 H+ + O2 => 4 Iron (Fe3+) + 2 H2O in the cytosol. Ferroxidase (EC 1.16.3.1), encoded by k141_76_119.
- Fe2+ [periplasm] + H+ [periplasm] => Fe2+ [cytosol] + H+ [cytosol]. Iron (II) transport in via proton symport (periplasm), encoded by k141_50_31.
- Fe2+ [periplasm] => Fe2+ [cytosol]. Iron (+2) transport in via permease (no H+), encoded by k141_14_24.
- ATP [cytosol] + Fe(III)dicitrate [periplasm] + H2O [cytosol] => ADP [cytosol] + 2 Citrate [cytosol] + Iron (Fe3+) [cytosol] + H+ [cytosol] + Phosphate [cytosol]. Iron transport from ferric-dicitrate via ABC system (periplasm), encoded by k141_27_16 or (k141_47_12 and k141_47_13).
- ATP [cytosol] + Fe-enterobactin [periplasm] + H2O [cytosol] => ADP [cytosol] + Fe-enterobactin [cytosol] + H+ [cytosol] + Phosphate [cytosol]. Fe-enterobactin transport via ABC system (periplasm) (EC 3.6.3.34), encoded by k141_47_12 and k141_47_13.
- 2 Fe-enterobactin + Reduced FMN => 2 Enterochelin + 2 Fe2+ + FMN C17H19N4O9P + 2 H+ in the cytosol. Fe-enterobactin reduction (Fe(III)-unloading), no gene assigned.
- Enterochelin [periplasm] + H+ [periplasm] => Enterochelin [extracellular space] + H+ [cytosol]. Enterochelin transport (secretion periplasm), no gene assigned.
- 4 Fe2+ + 4 H+ + O2 => 4 Iron (Fe3+) + 2 H2O in the periplasm. Ferroxidase (EC 1.16.3.1), no gene assigned.
- ATP [cytosol] + Iron (Fe3+) [periplasm] + H2O [cytosol] => ADP [cytosol] + Iron (Fe3+) [cytosol] + H+ [cytosol] + Phosphate [cytosol]. Iron (III) transport via ABC system (periplasm to cytoplasm) (EC 3.6.3.30), encoded by k141_41_46 or (k141_27_16 and k141_41_46).
- ATP [cytosol] + H2O [cytosol] + Mercury charged 2 [cytosol] => ADP [cytosol] + H+ [cytosol] + Mercury charged 2 [periplasm] + Phosphate [cytosol]. Mercury (Hg+2) ABC transporter (periplasm), encoded by k141_76_198 or k141_76_93.
- Magnesium [periplasm] => Magnesium [cytosol]. Magnesium (+2) transport in via diffusion, encoded by k141_27_176.
- ATP [cytosol] + H2O [cytosol] + Magnesium [periplasm] => ADP [cytosol] + H+ [cytosol] + Magnesium [cytosol] + Phosphate [cytosol]. Magnesium (Mg+2) ABC transporter (ubtake, periplasm) (EC 3.6.3.2), encoded by k141_15_12 or k141_5_86.
- Nitrous oxide [periplasm] <=> Nitrous oxide [cytosol]. Nitrious oxide transport (diffusion), spontaneous (no gene).
- 2 H+ [periplasm] + Sodium [cytosol] => 2 H+ [cytosol] + Sodium [periplasm]. Sodium proton antiporter (H:NA is 2) (periplasm), encoded by k141_15_46.
- H+ [periplasm] + Sodium [cytosol] => H+ [cytosol] + Sodium [periplasm]. Sodium transport out via proton antiport (cytoplasm to periplasm), encoded by k141_15_83 or k141_55_19.
- Ammonium [periplasm] <=> Ammonium [cytosol]. Ammonia reversible transport (periplasm), spontaneous (no gene).
- O2 [periplasm] <=> O2 [cytosol]. O2 transport via diffusion (periplasm), spontaneous (no gene).
- ATP [cytosol] + H2O [cytosol] + Salmochelin-S4-Fe-III [periplasm] => ADP [cytosol] + H+ [cytosol] + Phosphate [cytosol] + Salmochelin-S4-Fe-III [cytosol]. Salmochelin S4 Fe III transport via ABC system periplasm, encoded by k141_47_12 and k141_47_13.
- Reduced FMN + 2 Salmochelin-S4-Fe-III => 2 Fe2+ + FMN C17H19N4O9P + 4 H+ + 2 Salmochelin-S4 in the cytosol. Salmochelin S4 Fe III reduction Fe III unloading, no gene assigned.
- H+ [periplasm] + Salmochelin-S4 [periplasm] => H+ [cytosol] + Salmochelin-S4 [extracellular space]. Salmochelin S4 transport secretion periplasm, no gene assigned.
- H+ [periplasm] + Sulfate [periplasm] => H+ [cytosol] + Sulfate [cytosol]. Sulfate transport in via proton symport (periplasm to cytoplasm), encoded by k141_55_6.
- ATP [cytosol] + H2O [cytosol] + Sulfate [periplasm] => ADP [cytosol] + H+ [cytosol] + Phosphate [cytosol] + Sulfate [cytosol]. Sulfate transport via ABC system (periplasm) (EC 3.6.3.25), encoded by k141_38_28 or k141_68_202.
- ATP [cytosol] + H2O [cytosol] + Thiosulfate [periplasm] => ADP [cytosol] + H+ [cytosol] + Phosphate [cytosol] + Thiosulfate [cytosol]. Thiosulfate transport via ABC system (periplasm) (EC 3.6.3.25), encoded by k141_38_28 or k141_68_202.
- ATP [cytosol] + Cadmium [cytosol] + H2O [cytosol] => ADP [cytosol] + Cadmium [periplasm] + H+ [cytosol] + Phosphate [cytosol]. Cadmium (Cd+2) ABC transporter (periplasm) (EC 3.6.3.3, 3.6.3.46), encoded by k141_76_198 or k141_76_93.
- Cadmium [periplasm] => Cadmium [cytosol]. Cadmium (+2) transport in via permease (no H+), encoded by k141_14_24.
- Cadmium [cytosol] + H+ [periplasm] => Cadmium [periplasm] + H+ [cytosol]. Cadmium (Cd+2) transport out via proton antiport (periplasm), encoded by k141_76_34.
- 2 Chloride [cytosol] + H+ [periplasm] => 2 Chloride [periplasm] + H+ [cytosol]. Chloride transport out via proton antiport (2:1) (periplasm), encoded by k141_25_84.
- Chloride [periplasm] => Chloride [cytosol]. Chloride ion transport in via diffusion (periplasm), encoded by k141_25_84.
- ATP [cytosol] + Co2+ [cytosol] + H2O [cytosol] => ADP [cytosol] + Co2+ [periplasm] + H+ [cytosol] + Phosphate [cytosol]. Cobalt (Co+2) ABC transporter (periplasm), encoded by k141_25_15 or k141_76_198 or k141_76_93.
- Co2+ [periplasm] => Co2+ [cytosol]. Cobalt transport in via permease (no H+), encoded by k141_14_24 or k141_27_176.
- Co2+ [cytosol] + H+ [periplasm] => Co2+ [periplasm] + H+ [cytosol]. Cobalt (Co+2) transport out via proton antiport (periplasm), encoded by k141_76_34.
- ATP [cytosol] + Co2+ [periplasm] + H2O [cytosol] => ADP [cytosol] + Co2+ [cytosol] + H+ [cytosol] + Phosphate [cytosol]. Cobalt II transport via ABC system periplasm I, encoded by k141_25_15 or k141_76_88.
- ATP [cytosol] + Copper [cytosol] + H2O [cytosol] => ADP [cytosol] + Copper [periplasm] + H+ [cytosol] + Phosphate [cytosol]. Copper (Cu+2) ABC transporter (periplasm) (EC 3.6.3.4), encoded by k141_76_198 or k141_76_93.
- Copper [periplasm] => Copper [cytosol]. Copper transport in via permease (no H+), encoded by k141_14_24.
- ATP [cytosol] + H2O [cytosol] + Potassium [periplasm] => ADP [cytosol] + H+ [cytosol] + Potassium [cytosol] + Phosphate [cytosol]. Potassium ABC transporter (periplasm) (EC 3.6.3.10, 3.6.3.12), encoded by (k141_76_197 and k141_76_198) or (k141_76_197 and k141_76_198 and k141_76_199) or (k141_76_197 and k141_76_198 and k141_76_201).
- H+ [periplasm] + Potassium [cytosol] => H+ [cytosol] + Potassium [periplasm]. Potassium transport out via proton antiport (periplasm), encoded by k141_24_4 or k141_40_14.
- H+ [periplasm] + Potassium [periplasm] => H+ [cytosol] + Potassium [cytosol]. Potassium transport in via proton symport (periplasm), encoded by k141_41_138 or k141_5_36 or (k141_41_138 and k141_5_36).
- H+ [periplasm] + Manganese [cytosol] => H+ [cytosol] + Manganese [periplasm]. Manganese (Mn+2) transport out via proton antiport (periplasm), encoded by k141_76_34.
- Manganese [periplasm] => Manganese [cytosol]. Manganese transport in via permease (no H+), encoded by k141_14_24.
- ATP [cytosol] + H2O [cytosol] + Manganese [periplasm] => ADP [cytosol] + H+ [cytosol] + Manganese [cytosol] + Phosphate [cytosol]. Manganese Mn2 transport via ABC system periplasm (EC 3.6.3.35), encoded by k141_41_203 or k141_68_79 or (k141_41_143 and k141_41_203) or (k141_41_143 and k141_47_12).
- ATP [cytosol] + H2O [cytosol] + Nickel [cytosol] => ADP [cytosol] + H+ [cytosol] + Nickel [periplasm] + Phosphate [cytosol]. Nickle (Ni+2) ABC transporter (periplasm) (EC 3.6.3.24), encoded by k141_76_198 or k141_76_93.
- Nickel [periplasm] => Nickel [cytosol]. Nickel (+2) transport in via permease (no H+), encoded by k141_27_176.
- H+ [periplasm] + Nickel [cytosol] => H+ [cytosol] + Nickel [periplasm]. Nickle (Ni+2) transport out via proton antiport (periplasm), encoded by k141_76_34.
- ATP [cytosol] + H2O [cytosol] + Nickel [periplasm] => ADP [cytosol] + H+ [cytosol] + Nickel [cytosol] + Phosphate [cytosol]. Nickel transport via ABC system (uptake, periplasm) (EC 3.6.3.24), encoded by k141_25_15 or k141_35_26.
- ATP [cytosol] + H2O [cytosol] + Zinc [cytosol] => ADP [cytosol] + H+ [cytosol] + Phosphate [cytosol] + Zinc [periplasm]. Zinc (Zn+2) ABC transporter, efflux (periplasm) (EC 3.6.3.5), encoded by k141_76_198 or k141_76_93.
- Zinc [periplasm] => Zinc [cytosol]. Zinc transport in via permease (no H+), encoded by k141_14_24.
- H+ [periplasm] + Zinc [cytosol] => H+ [cytosol] + Zinc [periplasm]. Zinc (Zn+2) transport out via proton antiport (periplasm), encoded by k141_76_34.
- ATP [cytosol] + H2O [cytosol] + Zinc [periplasm] => ADP [cytosol] + H+ [cytosol] + Phosphate [cytosol] + Zinc [cytosol]. Zinc (Zn+2) transport via ABC system (periplasm) (EC 3.6.3.5), encoded by k141_41_203 or k141_68_79 or (k141_41_143 and k141_41_203).

Genes: k141_14_25, k141_76_198, k141_76_93, k141_76_34, k141_14_24, k141_25_84, k141_25_15, k141_27_176, k141_76_88, k141_34_44, k141_41_143, k141_47_12, k141_50_31, k141_27_16, k141_47_13, k141_41_46, k141_76_119, k141_76_197, k141_76_199, k141_76_201, k141_41_138, k141_5_36, k141_24_4, k141_40_14, k141_15_12, k141_5_86, k141_41_203, k141_68_79, k141_15_46, k141_15_83, k141_55_19, k141_35_26, k141_55_6, k141_38_28, k141_68_202